Glutathione metabolism in Bacillus subtilis subsp. subtilis str. 168
Subsystem of Bacillus subtilis subsp. subtilis str. 168_GCF_032681245.1.seed (wupeng1998/PEAR), a genome-scale metabolic model of Bacillus subtilis subsp. subtilis str. 168. It holds 3 reactions and 7 genes.
The model file names no subsystems; reactions are grouped by the subsystem or pathway that their identifiers have in BiGG, VMH, KEGG or MetaCyc, so a group may be only a fragment of its pathway.

- H2O2 + 2 GSH -> 2 H2O + Oxidized glutathione in the cytosol. Glutathione:hydrogen-peroxide oxidoreductase (EC 1.11.1.9), encoded by WP_003230784.1.
- H2O + GSH <-> L-Glutamate + Cys-Gly in the cytosol. glutathione gamma-glutamylaminopeptidase (EC 2.3.2.2, 3.4.19.13), encoded by WP_003227847.1 or WP_003231470.1.
- H2O + Cys-Gly <-> Glycine + L-Cysteine in the cytosol. L-cysteinylglycine dipeptidase (EC 3.4.11.1, 3.4.11.2, 3.4.11.23), encoded by WP_003230224.1 or WP_003228733.1 or WP_003233698.1 or WP_003225828.1.

Genes: WP_003230224.1, WP_003228733.1, WP_003233698.1, WP_003225828.1, WP_003230784.1, WP_003227847.1, WP_003231470.1